Taurine and hypotaurine metabolism in Ligilactobacillus salivarius
Subsystem of Lactobacillus salivarius strain KLW002 (Tjmoutinho/Lactobacillus), a genome-scale metabolic model of Ligilactobacillus salivarius. It holds 3 reactions and 5 genes.
The model file names no subsystems; reactions are grouped by the subsystem or pathway that their identifiers have in BiGG, VMH, KEGG or MetaCyc, so a group may be only a fragment of its pathway.

1. ATP:acetate phosphotransferase (rxn00225_c), EC 2.7.2.1, 2.7.2.15
   ATP + Acetate ⇌ ADP + Acetylphosphate  (cytosol)
   Genes: 1624__SBML_DOT\SBML_DOT__peg_._1416 or 1624__SBML_DOT\SBML_DOT__peg_._1871

2. acetyl-CoA:phosphate acetyltransferase (rxn00173_c), EC 2.3.1.8
   Phosphate + Acetyl-CoA ⇌ CoA + Acetylphosphate  (cytosol)
   Genes: 1624__SBML_DOT\SBML_DOT__peg_._26

3. L-arginine:taurine amidinotransferase (rxn14301_c), EC 2.1.4.1
   L-Arginine + Taurine ⇌ Ornithine + Taurocyamine  (cytosol)
   Genes: 1624__SBML_DOT\SBML_DOT__peg_._1099 or 1624__SBML_DOT\SBML_DOT__peg_._387

Genes: 1624__SBML_DOT\SBML_DOT__peg_._1416, 1624__SBML_DOT\SBML_DOT__peg_._1871, 1624__SBML_DOT\SBML_DOT__peg_._1099, 1624__SBML_DOT\SBML_DOT__peg_._387, 1624__SBML_DOT\SBML_DOT__peg_._26